# Cardiolipin Biosynthesis CL(i-13:0/a-17:0/a-13:0/i-21:0)[rac] (SMP0368181)

Organism: Homo sapiens
Category: Metabolite Pathway / Metabolic

## Description
Cardiolipin (CL) is an important component of the inner mitochondrial membrane where it constitutes about 20% of the total lipid composition. It is essential for the optimal function of numerous enzymes that are involved in mitochondrial energy metabolism (Wikipedia). Cardiolipin biosynthesis occurs mainly in the mitochondria, but there also exists an alternative synthesis route for CDP-diacylglycerol that takes place in the endoplasmic reticulum. This second route may supplement this pathway. All membrane-localized enzymes are coloured dark green in the image. First, dihydroxyacetone phosphate (or glycerone phosphate) from glycolysis is used by the cytosolic enzyme glycerol-3-phosphate dehydrogenase [NAD(+)] to synthesize sn-glycerol 3-phosphate. Second, the mitochondrial outer membrane enzyme glycerol-3-phosphate acyltransferase esterifies an acyl-group to the sn-1 position of sn-glycerol 3-phosphate to form 1-acyl-sn-glycerol 3-phosphate (lysophosphatidic acid or LPA). Third, the enzyme 1-acyl-sn-glycerol-3-phosphate acyltransferase converts LPA into phosphatidic acid (PA or 1,2-diacyl-sn-glycerol 3-phosphate) by esterifying an acyl-group to the sn-2 position of the glycerol backbone. PA is then transferred to the inner mitochondrial membrane to continue cardiolipin synthesis. Fourth, magnesium-dependent phosphatidate cytidylyltransferase catalyzes the conversion of PA into CDP-diacylglycerol. Fifth, CDP-diacylglycerol--glycerol-3-phosphate 3-phosphatidyltransferase synthesizes phosphatidylglycerophosphate (PGP). Sixth, phosphatidylglycerophosphatase and protein-tyrosine phosphatase dephosphorylates PGP to form phosphatidylglycerol (PG). Last, cardiolipin synthase catalyzes the synthesis of cardiolipin by transferring a phosphatidyl group from a second CDP-diacylglycerol to PG. It requires a divalent metal cation cofactor.

## Reactions among these elements
1. Dihydroxyacetone phosphate + NADH => Glycerol 3-phosphate + NAD; catalysed by Glycerol-3-phosphate dehydrogenase [NAD(+)], cytoplasmic (GPD1)
2. Isotridecanoyl-CoA + Glycerol 3-phosphate => Coenzyme A + LysoPA(i-13:0/0:0); catalysed by Glycerol-3-phosphate acyltransferase (GPAM)
3. LysoPA(i-13:0/0:0) + Anteisoheptadecanoyl-CoA => PA(i-13:0/a-17:0) + Coenzyme A; catalysed by 1-Acyl-sn-glycerol-3-phosphate acyltransferase epsilon (AGPAT5)
4. Cytidine triphosphate + PA(i-13:0/a-17:0) => Pyrophosphate + CDP-DG(i-13:0/a-17:0); catalysed by Phosphatidate cytidylyltransferase 2 (CDS2)
5. CDP-DG(i-13:0/a-17:0) + Glycerol 3-phosphate => PGP(i-13:0/a-17:0) + Cytidine monophosphate; catalysed by CDP-diacylglycerol--glycerol-3-phosphate 3-phosphatidyltransferase, mitochondrial (PGS1)

## Proteins
Glycerol-3-phosphate dehydrogenase [NAD(+)], cytoplasmic (GPD1, P21695); 1-Acyl-sn-glycerol-3-phosphate acyltransferase epsilon (AGPAT5, Q9NUQ2); Phosphatidate cytidylyltransferase 2 (CDS2, O95674); CDP-diacylglycerol--glycerol-3-phosphate 3-phosphatidyltransferase, mitochondrial (PGS1, Q32NB8); Phosphatidylglycerophosphatase and protein-tyrosine phosphatase 1 (PTPMT1, Q8WUK0); Cardiolipin synthase (CRLS1, Q9UJA2); Glycerol-3-phosphate acyltransferase

## Genes in the diagram
GPAM

## Metabolites
Anteisoheptadecanoyl-CoA; CDP-DG(a-13:0/i-21:0); CDP-DG(i-13:0/a-17:0); Coenzyme A; Cytidine monophosphate; Cytidine triphosphate; Dihydroxyacetone phosphate; Glycerol 3-phosphate; Hydrogen Ion; Isotridecanoyl-CoA; LysoPA(i-13:0/0:0); NAD; NADH; PA(i-13:0/a-17:0); PG(16:0/16:0); PGP(i-13:0/a-17:0); Phosphate; Pyrophosphate; Water

## References
PMID 16678169, PMID 21173190, PMID 22409430, PMID 16460752, PMID 24549054, PMID 7772607, PMID 14702039, PMID 17974005